One subsystem of EMBL GEMs Campylobacter concisus ATCC 33237, a genome-scale metabolic model of Campylobacter concisus ATCC 33237: 9 reactions and 7 genes.
The model file names no subsystems; reactions are grouped by the subsystem or pathway that their identifiers have in BiGG, VMH, KEGG or MetaCyc, so a group may be only a fragment of its pathway.

- CoA + H2O -> 2 H+ + Pantetheine 4'-phosphate + Adenosine 3',5'-bisphosphate in the cytosol. Acyl Carrier Protein Synthase (EC 3.6.1.-), encoded by acpS [WP_054196784_1].
- Chorismate + H+ + IMP + Phosphoenolpyruvate -> CO2 + 2 Phosphate + Pyruvate + Futalosine in the cytosol. Futalosine synthase, encoded by CCON33237_RS01765 [WP_054196132_1].
- H2O + Futalosine -> Hypoxanthine + De-hypoxanthine futalosine in the cytosol. Futalosine hydrolase (EC 3.2.2.26), no gene assigned.
- 2 S-Adenosyl-L-methionine + 2 Flavodoxin reduced + De-hypoxanthine futalosine -> 2 5'-Deoxyadenosine + 2 Flavodoxin semi oxidized + 2 L-Methionine + Cyclic de-hypoxanthine futalosine in the cytosol. Dehypoxanthinylfutalosine cyclase, encoded by CCON33237_RS03115 [WP_054196351_1] or WP_054196843.1.
- Cyclic de-hypoxanthine futalosine -> 1,4-Dihydroxy-2-naphthoate + D-Glyceraldehyde in the cytosol. 1,4-dihydroxy-6-naphthoate synthase, encoded by WP_081004453.1.
- 4-Amino-5-hydroxymethyl-2-methylpyrimidine + CTP -> 4-Amino-2-methyl-5-phosphomethylpyrimidine + CDP + H+ in the cytosol. Hydroxymethylpyrimidine kinase (CTP), encoded by thiD [WP_054196215_1].
- 4-Amino-5-hydroxymethyl-2-methylpyrimidine + GTP -> 4-Amino-2-methyl-5-phosphomethylpyrimidine + GDP + H+ in the cytosol. Hydroxymethylpyrimidine kinase (GTP), encoded by thiD [WP_054196215_1].
- FADH2 + H+ + 5,10-Methylenetetrahydrofolate -> 5-Methyltetrahydrofolate + FAD in the cytosol. 5,10-methylenetetrahydrofolate reductase (FADH2) (EC 1.7.99.5), no gene assigned.
- D-4'-Phosphopantothenate + CTP + L-Cysteine -> N-((R)-4-Phosphopantothenoyl)-L-cysteine + CDP + H+ + Phosphate in the cytosol. Phosphopantothenate-cysteine ligase (EC 6.3.2.5), encoded by coaBC [WP_054196834_1].

Subsystem: Vitamins and Cofactor Biosynthesis